Cardiolipin Biosynthesis CL(a-13:0/a-17:0/i-19:0/a-13:0)[rac] (SMP0366466)

Organism: Homo sapiens
Category: Metabolite Pathway / Metabolic

Reactions among these elements
1. Dihydroxyacetone phosphate + NADH => Glycerol 3-phosphate + NAD; catalyst: Glycerol-3-phosphate dehydrogenase [NAD(+)], cytoplasmic (GPD1)
2. Anteisotridecanoyl-CoA + Glycerol 3-phosphate => Coenzyme A + LysoPA(a-13:0/0:0); catalyst: Glycerol-3-phosphate acyltransferase (GPAM)
3. LysoPA(a-13:0/0:0) + Anteisoheptadecanoyl-CoA => PA(a-13:0/a-17:0) + Coenzyme A; catalyst: 1-Acyl-sn-glycerol-3-phosphate acyltransferase epsilon (AGPAT5)
4. Cytidine triphosphate + PA(a-13:0/a-17:0) => Pyrophosphate + CDP-DG(a-13:0/a-17:0); catalyst: Phosphatidate cytidylyltransferase 2 (CDS2)
5. CDP-DG(a-13:0/a-17:0) + Glycerol 3-phosphate => PGP(a-13:0/a-17:0) + Cytidine monophosphate; catalyst: CDP-diacylglycerol--glycerol-3-phosphate 3-phosphatidyltransferase, mitochondrial (PGS1)

Proteins
Glycerol-3-phosphate dehydrogenase [NAD(+)], cytoplasmic (GPD1, P21695); 1-Acyl-sn-glycerol-3-phosphate acyltransferase epsilon (AGPAT5, Q9NUQ2); Phosphatidate cytidylyltransferase 2 (CDS2, O95674); CDP-diacylglycerol--glycerol-3-phosphate 3-phosphatidyltransferase, mitochondrial (PGS1, Q32NB8); Phosphatidylglycerophosphatase and protein-tyrosine phosphatase 1 (PTPMT1, Q8WUK0); Cardiolipin synthase (CRLS1, Q9UJA2); Glycerol-3-phosphate acyltransferase

Genes in the diagram
GPAM

Metabolites
Anteisoheptadecanoyl-CoA; Anteisotridecanoyl-CoA; CDP-DG(a-13:0/a-17:0); CDP-DG(i-19:0/a-13:0); Coenzyme A; Cytidine monophosphate; Cytidine triphosphate; Dihydroxyacetone phosphate; Glycerol 3-phosphate; Hydrogen Ion; LysoPA(a-13:0/0:0); NAD; NADH; PA(a-13:0/a-17:0); PG(16:0/16:0); PGP(a-13:0/a-17:0); Phosphate; Pyrophosphate; Water

Description
Cardiolipin (CL) is an important component of the inner mitochondrial membrane where it constitutes about 20% of the total lipid composition. It is essential for the optimal function of numerous enzymes that are involved in mitochondrial energy metabolism (Wikipedia). Cardiolipin biosynthesis occurs mainly in the mitochondria, but there also exists an alternative synthesis route for CDP-diacylglycerol that takes place in the endoplasmic reticulum. This second route may supplement this pathway. All membrane-localized enzymes are coloured dark green in the image. First, dihydroxyacetone phosphate (or glycerone phosphate) from glycolysis is used by the cytosolic enzyme glycerol-3-phosphate dehydrogenase [NAD(+)] to synthesize sn-glycerol 3-phosphate. Second, the mitochondrial outer membrane enzyme glycerol-3-phosphate acyltransferase esterifies an acyl-group to the sn-1 position of sn-glycerol 3-phosphate to form 1-acyl-sn-glycerol 3-phosphate (lysophosphatidic acid or LPA). Third, the enzyme 1-acyl-sn-glycerol-3-phosphate acyltransferase converts LPA into phosphatidic acid (PA or 1,2-diacyl-sn-glycerol 3-phosphate) by esterifying an acyl-group to the sn-2 position of the glycerol backbone. PA is then transferred to the inner mitochondrial membrane to continue cardiolipin synthesis. Fourth, magnesium-dependent phosphatidate cytidylyltransferase catalyzes the conversion of PA into CDP-diacylglycerol. Fifth, CDP-diacylglycerol--glycerol-3-phosphate 3-phosphatidyltransferase synthesizes phosphatidylglycerophosphate (PGP). Sixth, phosphatidylglycerophosphatase and protein-tyrosine phosphatase dephosphorylates PGP to form phosphatidylglycerol (PG). Last, cardiolipin synthase catalyzes the synthesis of cardiolipin by transferring a phosphatidyl group from a second CDP-diacylglycerol to PG. It requires a divalent metal cation cofactor.

References
PMID 16678169, PMID 21173190, PMID 22409430, PMID 18238778, PMID 16460752, PMID 24549054, PMID 7772607, PMID 14702039, PMID 17974005